ah1_transposed_filled_constrained (YahyaFarooqi/AntiGEM), a genome-scale metabolic model of Bacillus subtilis subsp. subtilis str. 168: subsystems with one or two reactions
The model file names no subsystems; reactions are grouped by the subsystem or pathway that their identifiers have in BiGG, VMH, KEGG or MetaCyc, so a group may be only a fragment of its pathway.

Ubiquinone and other terpenoid-quinone biosynthesis
- 2-Oxoglutarate + H+ + Isochorismate => 2-Succinyl-6-hydroxy-2,4-cyclohexadiene-1-carboxylate + CO2 + Pyruvate in the cytosol. 2 succinyl 6 hydroxy 2 4 cyclohexadiene 1 carboxylate synthase (EC 4.1.1.71, 4.2.99.20, 2.5.1.64, 2.2.1.9, 4.1.3.-), encoded by menD [BSU30820].

Methane metabolism
- Formate + NAD+ => CO2 + NADH in the cytosol. Formate dehydrogenase (EC 1.2.1.2), encoded by (fdhD [BSU36710] and yjgC [BSU12160]) or (fdhD [BSU36710] and yrhE [BSU27220]) or (fdhD [BSU36710] and yoaE [BSU18570]).

Fructose and mannose metabolism
- D-Fructose 1-phosphate <=> Dihydroxyacetone phosphate + D-Glyceraldehyde in the cytosol. D Fructose 1 phosphate D glyceraldehyde 3 phosphate lyase (EC 4.1.2.13), encoded by fbaA [BSU37120] or iolJ [BSU39670].

Pyruvate metabolism
- Acetate + ATP <=> Acetyl phosphate + ADP in the cytosol. Acetate kinase (EC 2.7.2.15, 2.7.2.1), encoded by ackA [BSU29470].
- Acetyl-CoA + Phosphate <=> Acetyl phosphate + CoA in the cytosol. Phosphotransacetylase (EC 2.3.1.8), encoded by pta [BSU37660].

Carbohydrate Metabolism
- (S)-2-Acetolactate + H+ => R Acetoin + CO2 in the cytosol. Acetolactate decarboxylase (EC 4.1.1.5), encoded by alsD [BSU36000].

Sulfur metabolism
- Adenosine 5'-phosphosulfate + Reduced thioredoxin => AMP + 2 H+ + Sulfite + Oxidized thioredoxin in the cytosol. Adenosine 5'-phosphosulfate reductase; (EC 1.8.4.10), encoded by cysH [BSU15570].

Alternate Carbon, Butanediol Metabolism
- R Acetoin + CoA + NAD+ => Acetaldehyde + Acetyl-CoA + H+ + NADH in the cytosol. Acetoin dehydrogenase, encoded by (acuA [BSU29690] and acuB [BSU29700] and acuC [BSU29710]) or (acoA [BSU08060] and acoB [BSU08070] and acoC [BSU08080] and acoL [BSU08090]).

Nitrogen metabolism
- Allantoin + H2O => Allantoate + H+ in the cytosol. Allantoinase (EC 3.5.2.5), encoded by pucH [BSU32410].
- H2O + 2 H+ + (-)-Ureidoglycolate <=> CO2 + Glyoxylate + 2 Ammonium in the cytosol. Ureidoglycolate hydrolase (EC 3.5.3.19, 3.5.1.116), no gene assigned.

Coenzymes and prosthetic groups
- 1,4-Dihydroxy-2-naphthoate + All-trans-Heptaprenyl diphosphate + NAD+ => 2 Demethylmenaquinone 7 + CO2 + NADH + Diphosphate in the cytosol. 1 4 dihydroxy 2 naphthoate octaprenyltransferase, encoded by menA [BSU38490].
- 2 Demethylmenaquinone 7 + S-Adenosyl-L-methionine + NADPH => S-Adenosyl-L-homocysteine + Menaquinol 7 + NADP+ in the cytosol. S adenosylmethione2 demthylmenaquinone methyltransferase  menaquinone 7, encoded by menG [BSU22750].

Purine metabolism (De novo)
- 5-amino-1-(5-phospho-D-ribosyl)imidazole + ATP + CO2 + H2O => 5-amino-1-(5-phospho-D-ribosyl)imidazole-4-carboxylate + ADP + 2 H+ + Phosphate in the cytosol. Phosphoribosylaminoimidazole carboxylase  ATP dependent, encoded by purE [BSU06420] and purK [BSU06430].

Biomass and maintenance functions
- ATP + H2O => ADP + H+ + Phosphate in the cytosol. ATP maintenance requirement (EC 3.6.1.5, 3.6.3.34, 3.6.3.20, 3.6.3.53, 3.6.3.8, 3.6.3.32, 3.6.4.12, 3.6.3.48, 3.6.3.40, 3.6.3.9, 3.6.3.23, 3.6.3.22, 3.6.3.54, 3.6.3.1, 3.6.1.8, 3.6.3.29, 3.6.3.17, 3.6.3.50, 3.6.3.39, 3.6.3.19, 3.6.3.4, 3.6.3.35, 3.6.3.16, 3.6.4.4, 3.6.3.37, 3.6.4.8, 3.6.3.31, 3.6.3.6, 3.6.4.5, 3.6.3.52, 3.6.3.2, 3.6.3.14, 3.6.3.51, 3.6.3.25, 3.6.3.38, 3.6.3.33, 3.6.3.43, 3.6.4.10, 3.6.4.13, 3.6.3.3, 3.6.3.10, 3.6.3.24, 3.6.3.44, 3.6.3.15, 3.6.3.5, 3.6.1.3, 3.6.1.15, 3.6.4.2, 3.6.4.3, 3.6.3.42, 3.6.3.11, 3.6.3.28, 3.6.3.30, 3.6.4.1, 3.6.4.11, 3.6.3.47, 3.6.4.6, 3.6.3.36, 3.6.3.21, 3.6.3.12, 3.6.3.18, 3.6.3.26, 3.6.3.27, 3.6.3.7, 3.6.4.9, 3.6.4.7, 3.6.3.46, 3.6.3.41, 3.6.3.49), no gene assigned.
- 0.000367 10-Formyltetrahydrofolate + 0.266902 L-Alanine + 0.00467 AMP + 0.193021 L-Arginine + 0.147987 L-Asparagine + 0.148014 L-Aspartate + 105.053 ATP + 0.003205 Calcium + 5e-06 Cardiolipin B subtilis + 0.000251 CDP + 0.001042 CMP + 0.038902 CTP + 0.05699 L-Cysteine + 0.00011 Diglucosyl 1 2 diacylglycerol + 0.022982 DATP + 0.01738 DCTP + 0.017398 DGTP + 0.022899 DTTP + 0.00345 Iron (Fe3+) + 0.00018 GDP + 0.260335 L-Glutamine + 0.260378 L-Glutamate + 0.408288 Glycine + 0.000503 GMP + 0.003624 Glycerol teichoic acid n45 unlinked unsubstituted + 0.002347 Glycerol teichoic acid n45 unlinked D ala substituted + 0.001819 Glycerol teichoic acid n45 unlinked glucose substituted + 0.062667 GTP + 105 H2O + 0.081739 L-Histidine + 0.269905 L-Isoleucine + 0.706312 Potassium + 0.346445 L-Leucine + 7e-06 Lipoteichoic acid n24 linked glucose substituted + 6e-06 Lipoteichoic acid n24 linked N acetyl D glucosamine + 1.8e-05 Lipoteichoic acid n24 linked D alanine substituted + 1.5e-05 Lipoteichoic acid n24 linked unsubstituted + 0.323093 L-Lysine + 2.2e-05 Lysylphophatidylglycerol + 8.6e-05 Monoglucosyl 1 2 diacylglycerol + 0.113326 L-Methionine + 0.101714 Magnesium + 0.000266 Menaquinol 7 + 0.016164 NAD+ + 0.000934 NADP+ + 0.000216 NADPH + 0.101817 Peptidoglycan subunit of Bacillus subtilis + 0.000176 Phosphatidylglycerol B subtils + 0.175939 L-Phenylalanine + 0.000918 Diphosphate + 0.160642 L-Proline + 0.00056 Phosphatidylethanolamine B subtilis + 0.216213 L-Serine + 6.6e-05 Triglucosyl 1 2 diacylglycerol + 0.003112 Minor teichoic acid acetylgalactosamine glucose phosphate n30 + 0.186317 L-Threonine + 0.054336 L-Tryptophan + 0.110824 L-Tyrosine + 0.041501 UTP + 0.306734 L-Valine => 104.997 ADP + 105 H+ + 104.986 Phosphate in the cytosol. B subtilis biomass  demand, no gene assigned.

Glycerolipid metabolism
- D-Glyceraldehyde + H+ + NADPH <=> Glycerol + NADP+ in the cytosol. Alcohol dehydrogenase  glycerol  NADP (EC 1.1.1.372, 1.1.1.72, 1.1.1.21, 1.1.1.2), encoded by akrN [BSU09530] or iolS [BSU39780].

Oxidative Phosphorylation
- ADP [cytosol] + 4 H+ [extracellular space] + Phosphate [cytosol] <=> ATP [cytosol] + H2O [cytosol] + 3 H+ [cytosol]. ATP synthase (four protons for one ATP) (EC 3.6.3.14), encoded by atpI [BSU36880] and atpB [BSU36870] and atpE [BSU36860] and atpF [BSU36850] and atpH [BSU36840] and atpA [BSU36830] and atpG [BSU36820] and atpD [BSU36810] and atpC [BSU36800].
- H+ + NADPH + Oxidized thioredoxin => NADP+ + Reduced thioredoxin in the cytosol. Thioredoxin reductase (NADPH) (EC 1.8.1.9, 1.6.4.5), encoded by trxB [BSU34790] or trxBB [BSU32110] or ffoR [BSU03270].

Nucleotide Metabolism
- ATP + Ammonium + UTP => ADP + CTP + 2 H+ + Phosphate in the cytosol. CTP synthase  NH3 (EC 6.3.4.2), encoded by pyrG [BSU37150].
- 5-Methylcytosine + H2O + H+ <=> Ammonium + Thymine in the cytosol. 5-Methylcytosine aminohydrolase (EC 3.5.4.1), encoded by tadA [BSU00180].

ROS Detoxification
- 2 Hydrogen peroxide => 2 H2O + O2 in the cytosol. Catalase (EC 1.11.1.21, 1.11.1.6), encoded by katA [BSU08820] or katE [BSU39050] or katX [BSU38630].

Cholesterol metabolism
- Farnesyl diphosphate + Isopentenyl diphosphate => Geranylgeranyl diphosphate + Diphosphate in the cytosol. Farnesyltranstransferase (EC 2.5.1.29), no gene assigned.

Terpenoid backbone biosynthesis
- Geranylgeranyl diphosphate + Isopentenyl diphosphate => All trans Pentaprenyl diphosphate + Diphosphate in the cytosol. Geranylgeranyltranstransferase (EC 2.5.1.81), no gene assigned.
- Isopentenyl diphosphate + All trans Pentaprenyl diphosphate => All trans Hexaprenyl diphosphate + Diphosphate in the cytosol. Trans pentaprenyltranstransferase (EC 2.5.1.-), no gene assigned.

Folate biosynthesis
- Dihydroneopterin => 2 Amino 4 hydroxy 6 hydroxymethyl 7 8 dihydropteridine + Glycolaldehyde in the cytosol. Dihydroneopterin aldolase, encoded by folB [BSU00780].

Butanoate metabolism
- CO2 + H2O <=> H+ + Bicarbonate in the cytosol. HCO3 equilibration reaction (EC 4.2.1.1), no gene assigned.

Teichoic acid biosynthesis
- CTP + Glycerol 3-phosphate + H+ => CDPglycerol + Diphosphate in the cytosol. Glycerol-3-phosphate cytidylyltransferase (EC 2.7.7.39), encoded by tagD [BSU35740].
- All trans Hexaprenyl diphosphate + Isopentenyl diphosphate => All-trans-Heptaprenyl diphosphate + Diphosphate in the cytosol. Trans-hexaprenyltranstransferase (EC 2.5.1.-), encoded by hepS [BSU22760] and hepT [BSU22740].

Glycerophospholipid metabolism
- Dihydroxyacetone phosphate + H+ + NADH <=> Glycerol 3-phosphate + NAD+ in the cytosol. Glycerol 3 phosphate dehydrogenase  NAD (EC 1.1.1.8, 1.1.1.94), encoded by gpsA [BSU22830].

Glutamate metabolism
- ATP + L-Glutamate + Ammonium => ADP + L-Glutamine + H+ + Phosphate in the cytosol. Glutamine synthetase (EC 6.3.1.2), encoded by glnA [BSU17460].
- L-Glutamate + H2O + NAD+ => 2-Oxoglutarate + H+ + NADH + Ammonium in the cytosol. Glutamate dehydrogenase  NAD (EC 1.4.1.3, 1.4.1.2, 1.4.1.4), encoded by gudB [BSU22960] or rocG [BSU37790].

Anaplerotic Reactions
- L-Malate + NADP+ => CO2 + NADPH + Pyruvate in the cytosol. Malic enzyme (NADP) (EC 1.1.1.40), encoded by maeB [BSU29220].
- H2O + Diphosphate => H+ + 2 Phosphate in the cytosol. Inorganic diphosphatase (EC 3.6.1.1), encoded by ppaC [BSU40550].

Pyrimidine metabolism
- Cytosine + Alpha-D-Ribose 1-phosphate <=> Cytidine + Phosphate in the cytosol. Pyrimidine-nucleoside phosphorylase (cytosine) (EC 2.4.2.2), encoded by pdp [BSU39400].

Nucleotides
- ATP + H+ + Sulfate <=> Adenosine 5'-phosphosulfate + Diphosphate in the cytosol. Sulfate adenylyltransferase (EC 2.7.7.4), encoded by sat [BSU15590].

Carbohydrates and related molecules
- FADH2 [cytosol] + 2 H+ [extracellular space] + Menaquinone 7 [cytosol] => FAD [cytosol] + 2 H+ [cytosol] + Menaquinol 7 [cytosol]. Succinate dehydrogenase, encoded by sdhC [BSU28450] and sdhA [BSU28440] and sdhB [BSU28430].

Phosphate and sulfur
- 3 H2O + Hydrogen sulfide + 3 NADP+ <=> 4 H+ + 3 NADPH + Sulfite in the cytosol. Sulfite reductase  NADPH2 (EC 1.8.1.2), encoded by cysI [BSU33430] or cysJ [BSU33440].

Aminosugars metabolism
- UDP-N-acetyl-D-glucosamine => UDP N acetyl D galactosamine in the cytosol. UDP N acetylglucosamine 4 epimerase (EC 5.1.3.7, 5.1.3.2), encoded by ytcB [BSU30870] or galE [BSU38860].

UREA CYCLE
- H2O + 2 H+ + Urea => CO2 + 2 Ammonium in the cytosol. Urease (EC 3.5.1.5), encoded by ureA [BSU36660] and ureB [BSU36650] and ureC [BSU36640].

Glyoxylate and dicarboxylate metabolism
- Glyoxylate + H2O + NAD+ => 2 H+ + NADH + Oxalate in the cytosol. Glyoxylate oxidase, encoded by dhaS [BSU19310] or aldY [BSU38830] or aldX [BSU39860].